One subsystem of iGbb08 (igorshribeiro/dissertacao-ufma), a genome-scale metabolic model of an organism or community that the file does not name: 61 reactions and 48 genes.
The model file names no subsystems; reactions are grouped by the subsystem or pathway that their identifiers have in BiGG, VMH, KEGG or MetaCyc, so a group may be only a fragment of its pathway.

1. S-Propane-1,2-diol facilitated transport
   (S)-Propane-1,2-diol [extracellular space] ⇌ (S)-Propane-1,2-diol [cytosol]

2. 2hh24dd hydratase
   H2O + 2-Hydroxyhepta-2-4-dienedioate → 2,4-Dihydroxyhept-2-enedioate  (cytosol)
   Genes: MBL1209404_1

3. 2,4-dihydroxyhept-2-ene-1,7-dioic acid aldolase, EC 4.1.2.52
   2,4-Dihydroxyhept-2-enedioate → Pyruvate + Succinic semialdehyde  (cytosol)

4. 5-dehydro-D-gluconate reductase, EC 1.1.1.69
   5-Dehydro-D-gluconate + H+ + NADPH ⇌ D-Gluconate + NADP+  (cytosol)
   Genes: MBL1211377_1

5. Arabinose-5-phosphate isomerase, EC 5.3.1.13
   D-Ribulose 5-phosphate ⇌ D-Arabinose 5-phosphate  (cytosol)

6. Alpha-amylase (periplasm)
   1,4-alpha-D-glucan → Maltohexaose  (periplasm)
   Genes: MBL1210586_1

7. N-acetylmuramate 6-phosphate hydrolase, EC 4.2.1.126
   N-acetylmuramate 6-phosphate + H2O → N-Acetyl-D-glucosamine 6-phosphate + D-Lactate  (cytosol)
   Genes: MBL1209314_1

8. N-acetylglucosamine-6-phosphate deacetylase, EC 3.5.1.25
   N-Acetyl-D-glucosamine 6-phosphate + H2O → Acetate + D-Glucosamine 6-phosphate  (cytosol)
   Genes: MBL1209601_1

9. N-acetylmannosamine 6-phosphate epimerase, EC 5.1.3.9
   N-Acetyl-D-mannosamine 6-phosphate ⇌ N-Acetyl-D-glucosamine 6-phosphate  (cytosol)
   Genes: MBL1210753_1

10. N-Acetylneuraminate lyase, EC 4.1.3.3
   N-Acetylneuraminate → N-Acetyl-D-mannosamine + Pyruvate  (cytosol)

11. N-acetyl-D-mannosamine kinase, EC 2.7.1.60
   N-Acetyl-D-mannosamine + ATP → N-Acetyl-D-mannosamine 6-phosphate + ADP + H+  (cytosol)

12. Alcohol dehydrogenase (glycerol), EC 1.1.1.72
   D-Glyceraldehyde + H+ + NADH ⇌ Glycerol + NAD+  (cytosol)
   Genes: MBL1209736_1

13. Glycerol dehydrogenase, EC 1.1.1.6
   Glycerol + NAD+ → Dihydroxyacetone + H+ + NADH  (cytosol)
   Genes: MBL1209244_1

14. L-fucose isomerase, EC 5.3.1.3
   D Arabinose ⇌ D-Ribulose  (cytosol)
   Genes: MBL1209479_1

15. Arginine deiminase, EC 3.5.3.6
   L-Arginine + H2O → L-Citrulline + Ammonium  (cytosol)
   Genes: MBL1210020_1

16. 3,5-cyclic-nucleotide phosphodiesterase
   H2O + Cyclic diguanosine monophosphate → H+ + 5-Phosphoguanylyl(3->5)guanosine  (cytosol)
   Genes: MBL1208746_1 or MBL1208839_1 or MBL1208924_1 or MBL1210171_1 or MBL1210257_1 or MBL1210807_1 or MBL1210996_1 or MBL1211233_1

17. Cytidine hydrolase, EC 3.2.2.8
   Cytidine + H2O → Cytosine + D-Ribose  (cytosol)

18. Ribokinase, EC 2.7.1.15
   ATP + D-Ribose → ADP + H+ + Alpha-D-Ribose 5-phosphate  (cytosol)
   Genes: MBL1209374_1

19. Phosphopentomutase, EC 5.4.2, 5.4.2.2, 5.4.2.7
   Alpha-D-Ribose 1-phosphate ⇌ Alpha-D-Ribose 5-phosphate  (cytosol)
   Genes: MBL1208389_1 or MBL1209045_1

20. Beta-fructofuranosidase, EC 3.2.1.26
   H2O + Sucrose 6-phosphate → D-Fructose + D-Glucose 6-phosphate  (cytosol)

21. Hexokinase (D-fructose:ATP), EC 2.7.1.4
   ATP + D-Fructose → ADP + D-Fructose 6-phosphate + H+  (cytosol)
   Genes: MBL1208705_1 or MBL1209374_1

22. Mannose-6-phosphate isomerase, EC 5.3.1.8
   D-Mannose 6-phosphate ⇌ D-Fructose 6-phosphate  (cytosol)
   Genes: MBL1209308_1 or MBL1209326_1 or MBL1209581_1

23. Phosphoglucomutase, EC 5.4.2.5
   D-Glucose 1-phosphate ⇌ D-Glucose 6-phosphate  (cytosol)
   Genes: MBL1208548_1 or MBL1209045_1

24. Glycerol-2-phosphate phosphatase, EC 3.1.3.19
   Glycerol 2-phosphate + H2O → Glycerol + Phosphate  (cytosol)
   Genes: MBL1210994_1 or MBL1211124_1

25. D-galactose 1-phosphatase, EC 3.1.3.94
   Alpha-D-Galactose 1-phosphate + H2O → D-Galactose + Phosphate  (periplasm)
   Genes: MBL1208734_1

26. A-galactosidase (melibiose), EC 3.2.1.22
   H2O + Melibiose → D-Galactose + D-Glucose  (cytosol)
   Genes: MBL1209981_1

27. Galactokinase, EC 2.7.1.6
   ATP + D-Galactose ⇌ ADP + Alpha-D-Galactose 1-phosphate + H+  (cytosol)

28. UDPglucose--hexose-1-phosphate uridylyltransferase, EC 2.7.7.12
   Alpha-D-Galactose 1-phosphate + UDPglucose ⇌ D-Glucose 1-phosphate + UDPgalactose  (cytosol)

29. UDPglucose 4-epimerase, EC 5.1.3.2
   UDPglucose ⇌ UDPgalactose  (cytosol)
   Genes: MBL1208867_1 or MBL1209433_1 or MBL1209508_1 or MBL1210160_1 or MBL1211329_1

30. Galactitol-1-phosphate dehydrogenase, EC 1.1.1.251, 1.1.1.
   Galactitol 1-phosphate + NAD+ ⇌ H+ + NADH + D-Tagatose 6-phosphate  (cytosol)

31. Phosphofructokinase, EC 2.7.1.56
   ATP + D-Tagatose 6-phosphate → ADP + H+ + D-Tagatose 1,6-biphosphate  (cytosol)
   Genes: MBL1211447_1

32. Tagatose-bisphosphate aldolase, EC 4.1.2.40
   D-Tagatose 1,6-biphosphate ⇌ Dihydroxyacetone phosphate + Glyceraldehyde 3-phosphate  (cytosol)

33. Rhamnulose-1-phosphate aldolase, EC 4.1.2.19
   L-Rhamnulose 1-phosphate ⇌ Dihydroxyacetone phosphate + L-Lactaldehyde  (cytosol)

34. Lactaldehyde dehydrogenase, EC 1.2.1.22
   H2O + L-Lactaldehyde + NAD+ → 2 H+ + L-Lactate + NADH  (cytosol)
   Genes: MBL1209736_1

35. Hydroxypyruvate isomerase, EC 5.3.1.22
   Hydroxypyruvate ⇌ 2-Hydroxy-3-oxopropanoate  (cytosol)

36. Hydroxypyruvate reductase (NADH), EC 1.1.1.81
   H+ + Hydroxypyruvate + NADH → (R)-Glycerate + NAD+  (cytosol)
   Genes: MBL1209626_1

37. Ketoinositol reductase
   Myo-Inositol + NADP+ ⇌ H+ + NADPH + 2-Inosose  (cytosol)
   Genes: MBL1209486_1

38. Maltodextrin glucosidase (maltoheptaose), EC 3.2.1.20
   H2O + Maltoheptaose → D-Glucose + Maltohexaose  (cytosol)
   Genes: MBL1209981_1

39. Maltodextrin glucosidase (maltohexaose), EC 3.2.1.20
   H2O + Maltohexaose → D-Glucose + Maltopentaose  (cytosol)
   Genes: MBL1209981_1

40. Maltodextrin glucosidase (maltopentaose), EC 3.2.1.74
   H2O + Maltopentaose → D-Glucose + Maltotetraose  (cytosol)
   Genes: MBL1209981_1

41. Maltodextrin glucosidase (maltotetraose)
   H2O + Maltotetraose → D-Glucose + Maltotriose  (cytosol)
   Genes: MBL1209981_1

42. Maltodextrin glucosidase (maltotriose), EC 3.2.1.20
   H2O + Maltotriose → D-Glucose + Maltose  (cytosol)
   Genes: MBL1209981_1

43. 2-Oxobutanoate formate lyase, EC 2.3.1.54
   2-Oxobutanoate + CoA → Formate + Propanoyl-CoA  (cytosol)
   Genes: MBL1209712_1 or MBL1209810_1 or (MBL1209712_1 and MBL1209810_1)

44. Pyruvate synthase
   2-Oxobutanoate + CoA + Ferredoxin (oxidized form 4:2) ⇌ CO2 + H+ + Propanoyl-CoA + Ferredoxin (reduced form 4:2)  (cytosol)

45. 4-methyl-2-oxopentaoate dehydrogenase (ferredoxin)
   4-Methyl-2-oxopentanoate + CoA + Ferredoxin (oxidized form 4:2) ⇌ CO2 + H+ + Isovaleryl-CoA + Ferredoxin (reduced form 4:2)  (cytosol)

46. 3-methyl-2-oxobutanoate dehydrogenase (ferredoxin)
   3-Methyl-2-oxobutanoate + CoA + Ferredoxin (oxidized form 4:2) ⇌ CO2 + H+ + Isobutyryl-CoA + Ferredoxin (reduced form 4:2)  (cytosol)

47. 3-methyl-2-oxopentanoate dehydrogenase (ferredoxin)
   (S)-3-Methyl-2-oxopentanoate + CoA + Ferredoxin (oxidized form 4:2) ⇌ CO2 + H+ + 2-Methylbutanoyl-CoA + Ferredoxin (reduced form 4:2)  (cytosol)

48. Phosphoglycolate phosphatase, EC 3.1.3.18
   2-Phosphoglycolate + H2O → Glycolate + Phosphate  (cytosol)
   Genes: MBL1208968_1 or MBL1209412_1 or MBL1209444_1

49. Glycolate oxidase
   Glycolate + Ubiquinone-8 → Glyoxylate + Ubiquinol-8  (cytosol)
   Genes: MBL1211113_1 or (MBL1210784_1 and MBL1211113_1)

50. Glycolate oxidase
   Glycolate + Menaquinone 8 → Glyoxylate + Menaquinol 8  (cytosol)
   Genes: MBL1211113_1 or (MBL1210784_1 and MBL1211113_1)

51. Glycolate oxidase
   2-Demethylmenaquinone 8 + Glycolate → 2-Demethylmenaquinol 8 + Glyoxylate  (cytosol)
   Genes: MBL1211113_1 or (MBL1210784_1 and MBL1211113_1)

52. Phosphomannomutase, EC 5.4.2.8
   D-Mannose 1-phosphate ⇌ D-Mannose 6-phosphate  (cytosol)
   Genes: MBL1209659_1 or MBL1210992_1

53. Phosphopentomutase 2 (deoxyribose), EC 5.4.2.7
   2-Deoxy-D-ribose 1-phosphate ⇌ 2-Deoxy-D-ribose 5-phosphate  (cytosol)

54. Deoxyribose-phosphate aldolase, EC 4.1.2.4
   2-Deoxy-D-ribose 5-phosphate → Acetaldehyde + Glyceraldehyde 3-phosphate  (cytosol)
   Genes: MBL1208457_1

55. L-rhamnose isomerase, EC 5.3.1.14
   L-Rhamnose ⇌ L-Rhamnulose  (cytosol)

56. Rhamnulokinase, EC 2.7.1.5
   ATP + L-Rhamnulose → ADP + H+ + L-Rhamnulose 1-phosphate  (cytosol)

57. Sucrose hydrolyzing enzyme, EC 3.2.1.48
   H2O + Sucrose → D-Fructose + D-Glucose  (cytosol)

58. Taurine dioxygenase, EC 1.14.11.17
   2-Oxoglutarate + O2 + Taurine → Aminoacetaldehyde + CO2 + H+ + Sulfite + Succinate  (cytosol)

59. Alpha,alpha-trehalase, EC 3.2.1.28
   H2O + Trehalose → 2 D-Glucose  (cytosol)

60. Xylose isomerase, EC 5.3.1.5
   D-Xylose ⇌ D-Xylulose  (cytosol)

61. Xylulokinase, EC 2.7.1.17
   ATP + D-Xylulose → ADP + H+ + D-Xylulose 5-phosphate  (cytosol)

Genes: MBL1209404_1, MBL1211377_1, MBL1210586_1, MBL1209314_1, MBL1209601_1, MBL1209736_1, MBL1210753_1, MBL1209479_1, MBL1210020_1, MBL1208746_1, MBL1208839_1, MBL1208924_1, MBL1210171_1, MBL1210257_1, MBL1210807_1, MBL1210996_1, MBL1211233_1, MBL1208457_1, MBL1210994_1, MBL1211124_1, MBL1208734_1, MBL1209981_1, MBL1209244_1, MBL1211113_1, MBL1210784_1, MBL1208705_1, MBL1209374_1, MBL1209626_1, MBL1209486_1, MBL1209308_1, MBL1209326_1, MBL1209581_1, MBL1209712_1, MBL1209810_1, MBL1211447_1, MBL1208968_1, MBL1209412_1, MBL1209444_1, MBL1208548_1, MBL1209045_1, MBL1209659_1, MBL1210992_1, MBL1208389_1, MBL1208867_1, MBL1209433_1, MBL1209508_1, MBL1210160_1, MBL1211329_1

Subsystem: Alternate Carbon Metabolism